One subsystem of . (ModelSEED/MicrobiomeNotebooks), a genome-scale metabolic model of Dorea longicatena DSM 13814: 6 reactions.
The model file names no subsystems; reactions are grouped by the subsystem or pathway that their identifiers have in BiGG, VMH, KEGG or MetaCyc, so a group may be only a fragment of its pathway.

- Geranylgeranyl diphosphate + DL-Glyceryl 1-phosphate → 3-(O-geranylgeranyl)-sn-glycerol 1-phosphate + PPi + H+ in the cytosol. prenyltransferase (EC 2.5.1.41), no gene assigned.
- Geranylgeranyl diphosphate + 3-(O-geranylgeranyl)-sn-glycerol 1-phosphate → PPi + H+ + 2,3-Bis-O-(geranylgeranyl)glycerol 1-phosphate in the cytosol. geranylgeranyloxyglycerol phosphate geranylgeranyltransferase (EC 2.5.1.42), no gene assigned.
- (2S)-2,3-bis{[(3R,7R,11R)-3,7,11,15-tetramethylhexadecyl]oxy}propyl phosphate + CTP → 5'-O-[({[(2S)-2,3-bis{[(3R,7R,11R)-3,7,11,15-tetramethylhexadecyl]oxy}propoxy]phosphinato}oxy)phosphinato]cytidine + PPi in the cytosol. rxn44084_c0 (EC 2.7.7.67), no gene assigned.
- L-Serine + 5'-O-[({[(2S)-2,3-bis{[(3R,7R,11R)-3,7,11,15-tetramethylhexadecyl]oxy}propoxy]phosphinato}oxy)phosphinato]cytidine → CMP + H+ + (2S,8S,13R,17R,21R)-2-azaniumyl-13,17,21,25-tetramethyl-5-oxido-8-{[(3R,7R,11R)-3,7,11,15-tetramethylhexadecyl]oxy}-4,6,10-trioxa-5-phosphahexacosan-1-oate 5-oxide in the cytosol. rxn41413_c0 (EC 2.7.8.38), no gene assigned.
- H+ + (2S,8S,13R,17R,21R)-2-azaniumyl-13,17,21,25-tetramethyl-5-oxido-8-{[(3R,7R,11R)-3,7,11,15-tetramethylhexadecyl]oxy}-4,6,10-trioxa-5-phosphahexacosan-1-oate 5-oxide → CO2 + 2,3-O-phytanyl-sn-glycero-1-phosphoethanolamine in the cytosol. rxn45998_c0, no gene assigned.
- H+ + (2S,8S,12E,16E,20E)-2-azaniumyl-13,17,21,25-tetramethyl-5-oxido-8-{[(2E,6E,10E)-3,7,11,15-tetramethylhexadeca-2,6,10,14-tetraen-1-yl]oxy}-4,6,10-trioxa-5-phosphahexacosa-12,16,20,24-tetraen-1-oate 5-oxide → CO2 + 2,3-bis-O-geranylgeranyl-sn-glycero-1-phosphoethanolamine in the cytosol. archaetidylserine decarboxylase, no gene assigned.

Subsystem: archaetidylserine and archaetidylethanolamine biosynthesis